AGORA2 Enterococcus faecium 504: NAD metabolism
Organism: Enterococcus faecium 504
13 reactions and 15 genes.

1. NAD Kinase (NADK), EC 2.7.1.23
   ATP + NAD+ -> ADP + H+ + NADP+  (cytosol)
   Genes: WP_002318543.1 or HMPREF1347_RS06085

2. NAD kinase (dTTP) (NADK2), EC 2.7.1.23
   dTTP + NAD+ -> dTDP + H+ + NADP+  (cytosol)
   Genes: HMPREF1347_RS06085 or WP_002318543.1

3. nicotinamide-nucleotide adenylyltransferase (NMNAT), EC 2.7.7.1, 2.7.7.18
   ATP + H+ + NMN -> NAD+ + Diphosphate  (cytosol)
   Genes: HMPREF1347_RS08135

4. NMN phosphatase (NMNPH), EC 3.1.3.2
   ADP + H+ + NMN -> ATP + N-Ribosylnicotinamide  (cytosol)
   Genes: HMPREF1347_RS15935

5. Purine-Nucleoside Phosphorylase (PNP), EC 2.4.2.-, 2.4.2.1
   phosphate + N-Ribosylnicotinamide <-> H+ + Nicotinamide + alpha-D-Ribose 1-phosphate  (cytosol)
   Genes: (HMPREF1347_RS10625 or HMPREF1347_RS10630) or (WP_002376697.1 or WP_002319340.1)

6. nicotinamidase (NNAM), EC 3.5.1.19
   H2O + Nicotinamide -> Nicotinate + Ammonium  (cytosol)
   Genes: HMPREF1347_RS07010

7. NAPRTase (NAPRT), EC 2.4.2.11
   H+ + Nicotinate + 5-Phospho-alpha-D-ribose 1-diphosphate -> Nicotinate D-ribonucleotide + Diphosphate  (cytosol)
   Genes: HMPREF1347_RS06845 or WP_002297685.1

8. Nicotinate-Nucleotide Adenylyltransferase (NNATr), EC 2.7.7.1, 2.7.7.18
   ATP + H+ + Nicotinate D-ribonucleotide -> Deamino-NAD+ + Diphosphate  (cytosol)
   Genes: 1134805.3.947_4.peg

9. NAD synthase (nh3) (NADS1), EC 6.3.1.5, 6.3.5.1
   ATP + Deamino-NAD+ + Ammonium -> AMP + H+ + NAD+ + Diphosphate  (cytosol)
   Genes: 1134805.3.678.peg

10. NAD Synthase (Glutamine-Hydrolysing) (NADS2), EC 6.3.5.1
   ATP + Deamino-NAD+ + L-glutamine + H2O -> AMP + L-glutamate + H+ + NAD+ + Diphosphate  (cytosol)
   Genes: purS

11. Nicotinate-nucleotide dimethylbenzimidazole phosphoribosyltransferase (NNDMBRT), EC 2.4.2.21
   5,6-Dimethylbenzimidazole + Nicotinate D-ribonucleotide -> N1-(5-Phospho-alpha-D-ribosyl)-5,6-dimethylbenzimidazole + H+ + Nicotinate  (cytosol)

12. nucleotide phosphatase (NP1_r), EC 2.4.2.1
   H+ + Nicotinate + alpha-D-Ribose 1-phosphate <-> Nicotinate D-ribonucleoside + phosphate  (cytosol)
   Genes: (HMPREF1347_RS10625 or HMPREF1347_RS10630) or (WP_002376697.1 or WP_002319340.1)

13. NADH peroxidase (NPR)
   Hydrogen peroxide + H+ + NADH -> 2 H2O + NAD+  (cytosol)
   Genes: HMPREF1347_RS07215 or HMPREF1347_RS07215

Genes: WP_002318543.1, HMPREF1347_RS06085, 1134805.3.678.peg, purS, HMPREF1347_RS06845, WP_002297685.1, HMPREF1347_RS08135, HMPREF1347_RS15935, HMPREF1347_RS07010, 1134805.3.947_4.peg, HMPREF1347_RS10625, HMPREF1347_RS10630, WP_002376697.1, WP_002319340.1, HMPREF1347_RS07215